Gut microbiome atlas model msp_0059: Arginine and proline metabolism
Organism: Barnesiella intestinihominis (metagenomic species pangenome msp_0059)
26 reactions.
The model file names no subsystems; reactions are grouped by the subsystem or pathway that their identifiers have in BiGG, VMH, KEGG or MetaCyc, so a group may be only a fragment of its pathway.

- H2O + L-Arginine => Ornithine + Urea in the cytosol. L-Arginine amidinohydrolase (EC 3.5.3.1), no gene assigned.
- Ornithine + H+ => CO2 + Putrescine in the cytosol. L-Ornithine carboxy-lyase (EC 4.1.1.17), no gene assigned.
- Acetyl-CoA + Putrescine => CoA + H+ + N-Acetylputrescine in the cytosol. Acetyl-CoA:alkane-alpha,omega-diamine N-acetyltransferase (EC 2.3.1.57), no gene assigned.
- 2-Oxoglutarate + Putrescine <=> L-Glutamate + 4-Aminobutanal in the cytosol. putrescine:2-oxoglutarate aminotransferase (EC 2.6.1.29, 2.6.1.82), no gene assigned.
- ATP + L-Glutamate + H+ <=> ADP + L-Glutamyl 5-phosphate in the cytosol. ATP:L-glutamate 5-phosphotransferase (EC 2.7.2.11), no gene assigned.
- NADP + Phosphate + L-Glutamate5-semialdehyde <=> NADPH + L-Glutamyl 5-phosphate in the cytosol. L-Glutamate-5-semialdehyde:NADP+ 5-oxidoreductase (phosphorylationg) (EC 1.2.1.41), no gene assigned.
- Acetyl-CoA + L-Glutamate => CoA + H+ + N-Acetyl-L-glutamate in the cytosol. Acetyl-CoA:L-glutamate N-acetyltransferase (EC 2.3.1.1), no gene assigned.
- L-Glutamate + N-Acetylornithine <=> Ornithine + N-Acetyl-L-glutamate in the cytosol. N2-Acetyl-L-ornithine:L-glutamate N-acetyltransferase (EC 2.3.1.35), no gene assigned.
- Ornithine => NH3 + H+ + L-Proline in the cytosol. L-Ornithine ammonia-lyase(cyclizing) (EC 4.3.1.12), no gene assigned.
- NAD + L-Proline <=> NADH + H+ + 1-Pyrroline-5-carboxylate in the cytosol. L-Proline:NAD+ 5-oxidoreductase (EC 1.5.1.2), no gene assigned.
- NADP + L-Proline <=> NADPH + H+ + 1-Pyrroline-5-carboxylate in the cytosol. L-Proline:NADP+ 5-oxidoreductase (EC 1.5.1.2), no gene assigned.
- ATP + H+ + N-Acetyl-L-glutamate <=> ADP + n-acetylglutamyl-phosphate in the cytosol. ATP:N-acetyl-L-glutamate 5-phosphotransferase (EC 2.7.2.8), no gene assigned.
- NADP + Phosphate + 2-Acetamido-5-oxopentanoate <=> NADPH + n-acetylglutamyl-phosphate in the cytosol. N-Acetyl-L-glutamate-5-semialdehyde:NADP+ 5-oxidoreductase (EC 1.2.1.38), no gene assigned.
- 2-Oxoglutarate + N-Acetylornithine <=> L-Glutamate + 2-Acetamido-5-oxopentanoate in the cytosol. N2-Acetyl-L-ornithine:2-oxoglutarate aminotransferase (EC 2.6.1.11), no gene assigned.
- H2O + NADP + 4-Aminobutanal => NADPH + 2 H+ + GABA in the cytosol. 4-Aminobutyraldehyde:NAD+ oxidoreductase (EC 1.2.1.3), no gene assigned.
- H2O + Homocarnosine <=> L-Histidine + GABA in the cytosol. alpha-Aminobutyryl histidine hydrolase (EC 3.4.13.3), no gene assigned.
- H2O + NAD + 4-Aminobutanal => NADH + 2 H+ + GABA in the cytosol. 4-aminobutanal:NAD+ 1-oxidoreductase (EC 1.2.1.19, 1.2.1.3), no gene assigned.
- L-Arginine + H+ => CO2 + Agmatine in the cytosol. L-Arginine carboxy-lyase (EC 4.1.1.19), no gene assigned.
- H2O + Agmatine => NH3 + N-Carbamoylputrescine in the cytosol. Agmatine iminohydrolase (EC 3.5.3.12), no gene assigned.
- H2O + 2 H+ + N-Carbamoylputrescine => CO2 + NH3 + Putrescine in the cytosol. N-Carbamoylputrescine amidohydrolase (EC 3.5.1.53), no gene assigned.
- H2O + N-Acetylornithine => Acetate + Ornithine in the cytosol. N2-Acetyl-L-ornithine amidohydrolase (EC 3.5.1.14, 3.5.1.16), no gene assigned.
- H+ + D-Proline + Dihydrolipoate => 5-Aminopentanoate + Lipoate in the cytosol. 5-Aminopentanoate:lipoate oxidoreductase (cyclizing) (EC 1.4.1.12, 1.21.4.1), no gene assigned.
- NAD + trans-4-Hydroxy-L-proline <=> NADH + H+ + 3-Hydroxy-L-1-pyrroline-5-carboxylate in the cytosol. trans-4-Hydroxy-L-proline:NAD+ 5-oxidoreductase (EC 1.5.1.2, 1.5.1.12), no gene assigned.
- NADP + trans-4-Hydroxy-L-proline <=> NADPH + H+ + 3-Hydroxy-L-1-pyrroline-5-carboxylate in the cytosol. trans-4-Hydroxy-L-proline:NADP+ 5-oxidoreductase (EC 1.5.1.2, 1.5.1.12), no gene assigned.
- H2O + NAD + N4-Acetylaminobutanal => NADH + 2 H+ + 4-Acetamidobutanoate in the cytosol. N4-Acetylaminobutanal:NAD+ oxidoreductase (EC 1.2.1.3), no gene assigned.
- Carbamoylphosphate + N2-Succinyl-L-ornithine <=> Phosphate + N-Succinyl-L-citrulline in the cytosol. carbamoyl-phosphate:N2-succinyl-L-ornithine carbamoyltransferase (EC 2.1.3.11), no gene assigned.